Butanoate metabolism in Escherichia coli P02997067 6
Subsystem of AGORA2 Escherichia coli P02997067 6, a genome-scale metabolic model of Escherichia coli P02997067 6, version 2.01. It holds 9 reactions and 8 genes.

1. (S)-3-Hydroxybutanoyl-coa[c] 3-epimerase, EC 5.1.2.3
   (S)-3-hydroxybutanoyl-CoA(4-) <=> (R)-3-hydroxybutanoyl-CoA(4-)  (cytosol)
   Genes: ECP029970676_RS16470 or ECP029970676_RS00340

2. Acetyl-CoA:acetoacetyl-CoA transferase, reversible, EC 2.8.3.8
   Acetoacetyl-CoA + Acetate <=> Acetoacetate + Acetyl-CoA  (cytosol)
   Genes: ECP029970676_RS12555 and ECP029970676_RS12555

3. (R)-3-Hydroxybutanoate:NAD+ oxidoreductase, EC 1.1.1.30
   (R)-3-hydroxybutyrate + NAD+ <=> Acetoacetate + H+ + NADH  (cytosol)
   Genes: ECP029970676_RS18565

4. Acetyl-CoA:butyrate-CoA transferase, reversible, EC 2.8.3.8
   Acetate + Butanoyl-CoA <=> Acetyl-CoA + Butyrate  (cytosol)
   Genes: ECP029970676_RS12555 and ECP029970676_RS12555

5. glutaryl-CoA dehydrogenase, EC 1.3.8.6
   FAD + glutaryl-CoA(5-) + H+ => crotonoyl-CoA(4-) + CO2 + FADH2  (cytosol)

6. acyl-CoA dehydrogenase (butanoyl-CoA), EC 1.3.8.1
   crotonoyl-CoA(4-) + H+ + NADH <=> Butanoyl-CoA + NAD+  (cytosol)
   Genes: ECP029970676_RS03570

7. malate decarboxylating oxidoreductase (decarboxylating), EC 1.1.1.83
   D-Malate + NAD+ => CO2 + NADH + Pyruvate  (cytosol)
   Genes: ECP029970676_RS13235 and ECP029970676_RS13235

8. succinate-semialdehyde dehydrogenase (NAD), reversible, EC 1.2.1.16, 1.2.1.24
   H2O + NAD+ + Succinic semialdehyde <=> 2 H+ + NADH + Succinate  (cytosol)
   Genes: ECP029970676_RS11830

9. succinate-semialdehyde dehydrogenase (NADP), reversible, EC 1.2.1.16
   H2O + NADP+ + Succinic semialdehyde <=> 2 H+ + NADPH + Succinate  (cytosol)
   Genes: ECP029970676_RS18190